Gut microbiome atlas model msp_0956: Pentose phosphate pathway
Organism: Fusobacterium sp. clos 1 1 (metagenomic species pangenome msp_0956)
11 reactions.
The model file names no subsystems; reactions are grouped by the subsystem or pathway that their identifiers have in BiGG, VMH, KEGG or MetaCyc, so a group may be only a fragment of its pathway.

1. ATP:D-ribose 5-phosphotransferase, EC 2.7.1.15
   ATP + D-Ribose -> ADP + ribose-5-phosphate  (cytosol)

2. ATP:D-ribose-5-phosphate pyrophosphotransferase, EC 2.7.6.1
   ATP + ribose-5-phosphate -> AMP + PRPP  (cytosol)

3. D-Ribose-5-phosphate ketol-isomerase, EC 5.3.1.6
   ribose-5-phosphate <-> D-Ribulose5-phosphate  (cytosol)

4. D-Ribulose-5-phosphate 3-epimerase, EC 5.1.3.1
   D-Ribulose5-phosphate <-> D-Xylulose5-phosphate  (cytosol)

5. D-Ribose 1,5-phosphomutase, EC 5.4.2.2, 5.4.2.7
   Ribose 1-phosphate <-> ribose-5-phosphate  (cytosol)

6. ATP:2-dehydro-3-deoxy-D-gluconate 6-phosphotransferase, EC 2.7.1.45
   ATP + 2-keto-3-deoxygluconate -> ADP + 2-Keto-3-deoxy-6-phosphogluconate  (cytosol)

7. 2-dehydro-3-deoxy-D-gluconate-6-phosphate, EC 4.1.2.14
   2-Keto-3-deoxy-6-phosphogluconate <-> Pyruvate + Glyceraldehyde3-phosphate  (cytosol)

8. 2-Deoxy-D-ribose-5-phosphate acetaldehyde-lyase, EC 4.1.2.4
   deoxyribose-5-phosphate <-> Acetaldehyde + Glyceraldehyde3-phosphate  (cytosol)

9. Sedoheptulose-7-phosphate:D-glyceraldehyde-3-phosphate, EC 2.2.1.1
   Glyceraldehyde3-phosphate + Sedoheptulose7-phosphate -> ribose-5-phosphate + D-Xylulose5-phosphate  (cytosol)

10. 2-Deoxy-D-ribose 1-phosphate 1,5-phosphomutase, EC 5.4.2.7
   deoxyribose-1-phosphate <-> deoxyribose-5-phosphate  (cytosol)

11. Deoxyribokinase, EC 2.7.1.15
   ADP + deoxyribose-5-phosphate <-> ATP + Thyminose  (cytosol)